Pathway: Fatty acid metabolism - Tessaracoccus lapidicaptus
KEGG pathway tla01212
Organism: Tessaracoccus lapidicaptus (Prokaryotes > Bacteria > Actinomycetota > Tessaracoccus)
Projected from a reference pathway through KEGG orthologs, so not all of it need apply to this organism.
Class: Pathway map

Fatty acid biosynthesis, initiation (module M00082, partly present)
Step 1: Acetyl-CoA => Malonyl-CoA. ATP + Acetyl-CoA + HCO3- <=> ADP + Orthophosphate + Malonyl-CoA (R00742, EC 6.4.1.2). Catalysed by acetyl-CoA/propionyl-CoA/long-chain acyl-CoA carboxylase, biotin carboxylase, biotin carboxyl carrier protein: accA1_1 (TLA_TLA_00800).
Step 2: Malonyl-CoA => Malonyl-[acyl-carrier protein]. Malonyl-CoA + Acyl-carrier protein <=> CoA + Malonyl-[acyl-carrier protein] (R01626, EC 2.3.1.39). Catalysed by [acyl-carrier-protein] S-malonyltransferase: fabD (TLA_TLA_02969).
Step 3: From the substrate of step 1: Acetyl-CoA => Acetyl-[acyl-carrier protein]. Reaction R01624. No gene is listed for this step.
Step 4: Acetyl-[acyl-carrier protein] + Malonyl-[acyl-carrier protein] => Acetoacetyl-[acp]. Acetyl-[acyl-carrier protein] + Malonyl-[acyl-carrier protein] <=> Acetoacetyl-[acp] + CO2 + Acyl-carrier protein (R04355, EC 2.3.1.179). Catalysed by 3-oxoacyl-[acyl-carrier-protein] synthase II: kasA (TLA_TLA_02966).
* Alternative to steps 3-4: Acetyl-CoA + Malonyl-[acyl-carrier protein] => Acetoacetyl-[acp]. Acetyl-CoA + Malonyl-[acyl-carrier protein] <=> Acetoacetyl-[acp] + CoA + CO2 (R10707, EC 2.3.1.180). Catalysed by 3-oxoacyl-[acyl-carrier-protein] synthase III: fabH (TLA_TLA_02968).

Further reactions
* Acetoacetyl-[acp] => (3R)-3-Hydroxybutanoyl-[acyl-carrier protein]. (3R)-3-Hydroxybutanoyl-[acyl-carrier protein] + NADP+ <=> Acetoacetyl-[acp] + NADPH + H+ (R04533, EC 1.1.1.100). Catalysed by 3-oxoacyl-[acyl-carrier protein] reductase: fabG_3 (TLA_TLA_01769), fabG_4 (TLA_TLA_02273), fabG1 (TLA_TLA_02696).
* Butyryl-[acp] + Malonyl-[acyl-carrier protein] => 3-Oxohexanoyl-[acp]. Butyryl-[acp] + Malonyl-[acyl-carrier protein] <=> 3-Oxohexanoyl-[acp] + CO2 + Acyl-carrier protein (R04952, EC 2.3.1.179). Catalysed by 3-oxoacyl-[acyl-carrier-protein] synthase II: kasA.
* 3-Oxohexanoyl-[acp] => (3R)-3-Hydroxyhexanoyl-[acyl-carrier protein]. (3R)-3-Hydroxyhexanoyl-[acyl-carrier protein] + NADP+ <=> 3-Oxohexanoyl-[acp] + NADPH + H+ (R04953, EC 1.1.1.100). Catalysed by 3-oxoacyl-[acyl-carrier protein] reductase: fabG_3, fabG_4, fabG1.
* Hexanoyl-[acp] + Malonyl-[acyl-carrier protein] => 3-Oxooctanoyl-[acp]. Hexanoyl-[acp] + Malonyl-[acyl-carrier protein] <=> 3-Oxooctanoyl-[acp] + CO2 + Acyl-carrier protein (R04957, EC 2.3.1.179). Catalysed by 3-oxoacyl-[acyl-carrier-protein] synthase II: kasA.
* 3-Oxooctanoyl-[acp] => (3R)-3-Hydroxyoctanoyl-[acyl-carrier protein]. (3R)-3-Hydroxyoctanoyl-[acyl-carrier protein] + NADP+ <=> 3-Oxooctanoyl-[acp] + NADPH + H+ (R04536, EC 1.1.1.100). Catalysed by 3-oxoacyl-[acyl-carrier protein] reductase: fabG_3, fabG_4, fabG1.
* Octanoyl-[acp] + Malonyl-[acyl-carrier protein] => 3-Oxodecanoyl-[acp]. Octanoyl-[acp] + Malonyl-[acyl-carrier protein] <=> 3-Oxodecanoyl-[acp] + CO2 + Acyl-carrier protein (R04960, EC 2.3.1.179). Catalysed by 3-oxoacyl-[acyl-carrier-protein] synthase II: kasA.
* 3-Oxodecanoyl-[acp] => (3R)-3-Hydroxydecanoyl-[acyl-carrier protein]. (3R)-3-Hydroxydecanoyl-[acyl-carrier protein] + NADP+ <=> 3-Oxodecanoyl-[acp] + NADPH (R04534, EC 1.1.1.100). Catalysed by 3-oxoacyl-[acyl-carrier protein] reductase: fabG_3, fabG_4, fabG1.
* Decanoyl-[acp] + Malonyl-[acyl-carrier protein] => 3-Oxododecanoyl-[acp]. Decanoyl-[acp] + Malonyl-[acyl-carrier protein] <=> 3-Oxododecanoyl-[acp] + CO2 + Acyl-carrier protein (R04963, EC 2.3.1.179). Catalysed by 3-oxoacyl-[acyl-carrier-protein] synthase II: kasA.
* 3-Oxododecanoyl-[acp] => (3R)-3-Hydroxydodecanoyl-[acyl-carrier protein]. (3R)-3-Hydroxydodecanoyl-[acyl-carrier protein] + NADP+ <=> 3-Oxododecanoyl-[acp] + NADPH + H+ (R04964, EC 1.1.1.100). Catalysed by 3-oxoacyl-[acyl-carrier protein] reductase: fabG_3, fabG_4, fabG1.
* Dodecanoyl-[acyl-carrier protein] + Malonyl-[acyl-carrier protein] => 3-Oxotetradecanoyl-[acp]. Dodecanoyl-[acyl-carrier protein] + Malonyl-[acyl-carrier protein] <=> 3-Oxotetradecanoyl-[acp] + CO2 + Acyl-carrier protein (R04726, EC 2.3.1.179). Catalysed by 3-oxoacyl-[acyl-carrier-protein] synthase II: kasA.
* 3-Oxotetradecanoyl-[acp] => (3R)-3-Hydroxytetradecanoyl-[acyl-carrier protein]. (3R)-3-Hydroxytetradecanoyl-[acyl-carrier protein] + NADP+ <=> 3-Oxotetradecanoyl-[acp] + NADPH + H+ (R04566, EC 1.1.1.100). Catalysed by 3-oxoacyl-[acyl-carrier protein] reductase: fabG_3, fabG_4, fabG1.
* Tetradecanoyl-[acp] + Malonyl-[acyl-carrier protein] => 3-Oxohexadecanoyl-[acp]. Tetradecanoyl-[acp] + Malonyl-[acyl-carrier protein] <=> 3-Oxohexadecanoyl-[acp] + CO2 + Acyl-carrier protein (R04968, EC 2.3.1.179). Catalysed by 3-oxoacyl-[acyl-carrier-protein] synthase II: kasA.
* 3-Oxohexadecanoyl-[acp] => (3R)-3-Hydroxypalmitoyl-[acyl-carrier protein]. (3R)-3-Hydroxypalmitoyl-[acyl-carrier protein] + NADP+ <=> 3-Oxohexadecanoyl-[acp] + NADPH + H+ (R04543, EC 1.1.1.100). Catalysed by 3-oxoacyl-[acyl-carrier protein] reductase: fabG_3, fabG_4, fabG1.
* Palmitoyl-CoA => trans-Hexadec-2-enoyl-CoA. Palmitoyl-CoA + FAD <=> trans-Hexadec-2-enoyl-CoA + FADH2 (R01279, EC 1.3.3.6). Catalysed by acyl-CoA oxidase: fadE (TLA_TLA_02270).
* Tetradecanoyl-CoA => trans-Tetradec-2-enoyl-CoA. Tetradecanoyl-CoA + FAD <=> trans-Tetradec-2-enoyl-CoA + FADH2 (R03990, EC 1.3.3.6). Catalysed by acyl-CoA oxidase: fadE.
* Lauroyl-CoA => 2-trans-Dodecenoyl-CoA. Lauroyl-CoA + FAD <=> 2-trans-Dodecenoyl-CoA + FADH2 (R03857, EC 1.3.3.6). Catalysed by acyl-CoA oxidase: fadE.
* Decanoyl-CoA => trans-Dec-2-enoyl-CoA. Decanoyl-CoA + FAD <=> trans-Dec-2-enoyl-CoA + FADH2 (R04754, EC 1.3.3.6). Catalysed by acyl-CoA oxidase: fadE.
* Octanoyl-CoA => trans-Oct-2-enoyl-CoA. Octanoyl-CoA + FAD <=> trans-Oct-2-enoyl-CoA + FADH2 (R03777, EC 1.3.3.6). Catalysed by acyl-CoA oxidase: fadE.
* Hexanoyl-CoA => trans-Hex-2-enoyl-CoA. Hexanoyl-CoA + FAD <=> trans-Hex-2-enoyl-CoA + FADH2 (R04751, EC 1.3.3.6). Catalysed by acyl-CoA oxidase: fadE.
* 3-Oxohexanoyl-CoA <=> Butanoyl-CoA + Acetyl-CoA. Acetyl-CoA + Butanoyl-CoA <=> CoA + 3-Oxohexanoyl-CoA (R01177, EC 2.3.1.9). Catalysed by acetyl-CoA C-acetyltransferase: fadI (TLA_TLA_02272).
* Butanoyl-CoA <=> Crotonoyl-CoA. Butanoyl-CoA + FAD <=> FADH2 + Crotonoyl-CoA (R01175, EC 1.3.3.6). Catalysed by acyl-CoA oxidase: fadE.
* Acetoacetyl-CoA <=> Acetyl-CoA. 2 Acetyl-CoA <=> CoA + Acetoacetyl-CoA (R00238, EC 2.3.1.9). Catalysed by acetyl-CoA C-acetyltransferase: fadI.
* (6Z,9Z,12Z,15Z,18Z,21Z)-Tetracosahexaenoyl-CoA => (2E,6Z,9Z,12Z,15Z,18Z,21Z)-Tetracosaheptaenoyl-CoA. (6Z,9Z,12Z,15Z,18Z,21Z)-Tetracosahexaenoyl-CoA + Oxygen <=> (2E,6Z,9Z,12Z,15Z,18Z,21Z)-Tetracosaheptaenoyl-CoA + Hydrogen peroxide (R07934, EC 1.3.3.6). Catalysed by acyl-CoA oxidase: fadE.
* (6Z,9Z,12Z,15Z,18Z)-Tetracosapentaenoyl-CoA => (2E,6Z,9Z,12Z,15Z,18Z)-Tetracosahexaenoyl-CoA. (6Z,9Z,12Z,15Z,18Z)-Tetracosapentaenoyl-CoA + Oxygen <=> (2E,6Z,9Z,12Z,15Z,18Z)-Tetracosahexaenoyl-CoA + Hydrogen peroxide (R07950, EC 1.3.3.6). Catalysed by acyl-CoA oxidase: fadE.
* Hexadecanoic acid => Palmitoyl-CoA. ATP + Hexadecanoic acid + CoA <=> AMP + Palmitoyl-CoA + Diphosphate (R01280, EC 6.2.1.3). Catalysed by long-chain-fatty-acid---CoA ligase: TLA_TLA_00728, fadD (TLA_TLA_01353), TLA_TLA_01426.
* Hexadecanoyl-[acp] => 3-Oxostearoyl-[acp]. Hexadecanoyl-[acp] + Malonyl-[acyl-carrier protein] <=> 3-Oxostearoyl-[acp] + Acyl-carrier protein + CO2 (R07762, EC 2.3.1.179). Catalysed by 3-oxoacyl-[acyl-carrier-protein] synthase II: kasA.
* 3-Oxostearoyl-[acp] => (3R)-3-Hydroxyoctadecanoyl-[acyl-carrier protein]. 3-Oxostearoyl-[acp] + NADPH + H+ <=> (3R)-3-Hydroxyoctadecanoyl-[acyl-carrier protein] + NADP+ (R07763, EC 1.1.1.100). Catalysed by 3-oxoacyl-[acyl-carrier protein] reductase: fabG_3, fabG_4, fabG1.
* Links Stearoyl-CoA and Oleoyl-CoA. Stearoyl-CoA + NADPH + H+ + Oxygen <=> Oleoyl-CoA + NADP+ + 2 H2O (R12048, EC 1.14.19.-). Catalysed by NADPH-dependent stearoyl-CoA 9-desaturase: desA3 (TLA_TLA_01200); stearoyl-CoA 9-desaturase NADPH oxidoreductase: TLA_TLA_01201.

Modules complete in this genome
* beta-Oxidation, acyl-CoA synthesis (M00086)
